Transport, Inner Membrane in an organism or community that the file does not name (part 2 of 3)
Subsystem of zhow (y1zh2/the-GEM-of-Kosakonia), a genome-scale metabolic model of an organism or community that the file does not name. It holds 385 reactions and 299 genes.
The model file names no subsystems; reactions are grouped by the subsystem or pathway that their identifiers have in BiGG, VMH, KEGG or MetaCyc, so a group may be only a fragment of its pathway.

- D-Galactose [periplasm] + H+ [periplasm] => D-Galactose [cytosol] + H+ [cytosol]. D-galactose transport in via proton symport (periplasm), encoded by orf00696.
- D-Glucosamine 6-phosphate [periplasm] + 2 Phosphate [cytosol] => D-Glucosamine 6-phosphate [cytosol] + 2 Phosphate [periplasm]. D-Glucosamine 6-phosphate transport via phosphate antiport (periplasm), no gene assigned.
- D-Gluconate [periplasm] + H+ [periplasm] => D-Gluconate [cytosol] + H+ [cytosol]. D-gluconate transport via proton symport, reversible (periplasm), encoded by orf00293 or orf00302.
- D-Glucarate [periplasm] + H+ [periplasm] => D-Glucarate [cytosol] + H+ [cytosol]. D-glucarate transport via proton symport, reversible (periplasm), encoded by orf00532 or orf02281 or orf03461 or orf03973.
- D-Glucuronate [periplasm] + H+ [periplasm] => D-Glucuronate [cytosol] + H+ [cytosol]. D-glucuronate transport via proton symport, reversible (periplasm), encoded by orf00551 or orf02897 or orf02939 or orf03944 or (orf00587 and orf00588 and orf00589).
- ATP [cytosol] + D-Glucose [periplasm] + H2O [cytosol] => ADP [cytosol] + D-Glucose [cytosol] + H+ [cytosol] + Phosphate [cytosol]. D-glucose transport via ABC system (periplasm) (EC 3.6.3.17), encoded by orf03742 or (orf01480 and orf01482) or (orf01481 and orf01482) or (orf01480 and orf01481 and orf01482).
- D-Glucose [periplasm] + H+ [periplasm] => D-Glucose [cytosol] + H+ [cytosol]. D-glucose transport in via proton symport (periplasm), encoded by orf00696.
- ATP [cytosol] + L-Glutamine [periplasm] + H2O [cytosol] => ADP [cytosol] + L-Glutamine [cytosol] + H+ [cytosol] + Phosphate [cytosol]. L-glutamine transport via ABC system (periplasm) (EC 3.6.3.21), encoded by (orf01470 and orf01472) or (orf02958 and orf02959 and orf02960).
- 4-Aminobutanoate [cytosol] + L-Glutamate [periplasm] <=> 4-Aminobutanoate [periplasm] + L-Glutamate [cytosol]. 4-aminobutyrate/glutamate antiport (periplasm), no gene assigned.
- ATP [cytosol] + L-Glutamate [periplasm] + H2O [cytosol] => ADP [cytosol] + L-Glutamate [cytosol] + H+ [cytosol] + Phosphate [cytosol]. L-glutamate transport via ABC system (periplasm) (EC 3.6.3.21), encoded by (orf02560 and orf02561 and orf02562) or (orf03081 and orf03082 and orf03083) or (orf00413 and orf00414 and orf00415 and orf00416) or (orf03080 and orf03081 and orf03082 and orf03083).
- L-Glutamate [periplasm] + H+ [periplasm] => L-Glutamate [cytosol] + H+ [cytosol]. L-glutamate transport via proton symport, reversible (periplasm), encoded by orf03975.
- D-Glyceraldehyde [periplasm] <=> D-Glyceraldehyde [cytosol]. Glyceraldehyde facilitated diffusion (periplasm), encoded by orf04197.
- ATP [cytosol] + Glycerol 2-phosphate [periplasm] + H2O [cytosol] => ADP [cytosol] + Glycerol 2-phosphate [cytosol] + H+ [cytosol] + Phosphate [cytosol]. Sn-Glycerol 2-phosphate transport via ABC system (periplasm), encoded by orf00280 and orf00281 and orf00282 and orf00283.
- ATP [cytosol] + Glycerol 3-phosphate [periplasm] + H2O [cytosol] => ADP [cytosol] + Glycerol 3-phosphate [cytosol] + H+ [cytosol] + Phosphate [cytosol]. Sn-Glycerol 3-phosphate transport via ABC system (periplasm) (EC 3.6.3.20), encoded by (orf03742 and orf03743) or (orf00280 and orf00281 and orf00282 and orf00283).
- Glycerol 3-phosphate [periplasm] + Phosphate [cytosol] => Glycerol 3-phosphate [cytosol] + Phosphate [periplasm]. Glycerol-3-phosphate : phosphate antiporter (periplasm), encoded by orf01423.
- (R)-Glycerate [periplasm] + H+ [periplasm] => (R)-Glycerate [cytosol] + H+ [cytosol]. D-glycerate transport via proton symport, reversible (periplasm), encoded by orf00532 or orf02281 or orf03461.
- Glycolate [periplasm] + H+ [periplasm] => Glycolate [cytosol] + H+ [cytosol]. Glycolate transport via proton symport, reversible (periplasm), encoded by orf00127.
- Glycolate [periplasm] + Sodium [periplasm] => Glycolate [cytosol] + Sodium [cytosol]. Glycolate transport via sodium symport (periplasm), encoded by orf03978.
- Glycerol [cytosol] <=> Glycerol [periplasm]. Glycerol transport via channel (periplasm), encoded by orf04197 (can also be spontaneous).
- Guanine [periplasm] + H+ [periplasm] => Guanine [cytosol] + H+ [cytosol]. Guanine transport in via proton symport (periplasm), encoded by orf00079 or orf01321.
- Guanine [periplasm] <=> Guanine [cytosol]. Guanine transport via diffusion (periplasm), encoded by orf03981.
- L-gulonate [periplasm] + H+ [periplasm] => L-gulonate [cytosol] + H+ [cytosol]. L-gulonate transport, no gene assigned.
- H2O [periplasm] <=> H2O [cytosol]. H2O transport via diffusion (periplasm), spontaneous (no gene).
- Hydrogen sulfide [cytosol] => Hydrogen sulfide [periplasm]. H2s transport (periplasm), spontaneous (no gene).
- 3-hydroxycinnamic acid [periplasm] + H+ [periplasm] => 3-hydroxycinnamic acid [cytosol] + H+ [cytosol]. 3-hydroxycinnamic acid transport via proton symport, reversible (periplasm), encoded by orf00921.
- ATP [cytosol] + H2O [cytosol] + L-Histidine [periplasm] => ADP [cytosol] + H+ [cytosol] + L-Histidine [cytosol] + Phosphate [cytosol]. L-histidine transport via ABC system (periplasm) (EC 3.6.3.21), encoded by orf02315 or (orf00413 and orf00414 and orf00415 and orf00416) or (orf01372 and orf01373 and orf01374 and orf01375).
- H+ [periplasm] + L-Histidine [periplasm] => H+ [cytosol] + L-Histidine [cytosol]. L-histidine reversible transport via proton symport (periplasm), encoded by orf00259 or orf03568.
- H+ [periplasm] + L-Homoserine [cytosol] => H+ [cytosol] + L-Homoserine [periplasm]. L-homoserineserine efflux via proton symport, encoded by orf02067 or orf02955 or orf04114.
- 3-(3-hydroxy-phenyl)propionate [periplasm] + H+ [periplasm] => 3-(3-hydroxy-phenyl)propionate [cytosol] + H+ [cytosol]. 3-(3-hydroxyphenyl)propionate transport via proton symport, reversible (periplasm), encoded by orf00921.
- Hypoxanthine [periplasm] <=> Hypoxanthine [cytosol]. Hypoxanthine transport (periplasm), encoded by orf03981.
- Isocitrate [periplasm] => Isocitrate [cytosol]. Isocitrate transport periplasm, no gene assigned.
- H+ [periplasm] + L-Idonate [periplasm] => H+ [cytosol] + L-Idonate [cytosol]. L-idonate transport via proton symport, reversible (periplasm) (EC 3.6.3), no gene assigned.
- H+ [periplasm] + Indole [periplasm] => H+ [cytosol] + Indole [cytosol]. Indole transport via proton symport, irreversible (periplasm), encoded by orf03235 or (orf00592 and orf03730) or (orf03730 and orf03731) or (orf00592 and orf03730 and orf03731).
- H+ [periplasm] + Indole [periplasm] => H+ [cytosol] + Indole [cytosol]. Indole transport via proton symport, reversible (periplasm), encoded by orf00507.
- ATP [cytosol] + H2O [cytosol] + Isethionic acid [periplasm] => ADP [cytosol] + H+ [cytosol] + Isethionic acid [cytosol] + Phosphate [cytosol]. Isethionate transport via ABC system (periplasm), encoded by orf02810 or (orf02810 and orf02812) or (orf02810 and orf02813) or (orf02810 and orf02812 and orf02813).
- L-alanine-D-glutamate [periplasm] + H+ [periplasm] => L-alanine-D-glutamate [cytosol] + H+ [cytosol]. L-alanyl-D-glutamate transport in via proton symport (periplasm), encoded by orf02430.
- L-alanine-L-glutamate [periplasm] + H+ [periplasm] => L-alanine-L-glutamate [cytosol] + H+ [cytosol]. L-alanyl-L-glutamate transport in via proton symport (periplasm), encoded by orf02430.
- L-Cysteate [periplasm] + ATP [cytosol] + H2O [cytosol] => L-Cysteate [cytosol] + ADP [cytosol] + H+ [cytosol] + Phosphate [cytosol]. L-cysteate transport via ABC system (periplasm), no gene assigned.
- H+ [periplasm] + Lipoate [periplasm] => H+ [cytosol] + Lipoate [cytosol]. Lipoate transport via proton symport (periplasm), no gene assigned.
- H+ [periplasm] + L-Lyxose [periplasm] => H+ [cytosol] + L-Lyxose [cytosol]. L-Lyxose transport via proton symport (periplasm), encoded by orf04217.
- H+ [periplasm] + L-Lactate [periplasm] => H+ [cytosol] + L-Lactate [cytosol]. L-lactate reversible transport via proton symport (periplasm), encoded by orf00127.
- 2 H+ [periplasm] + D-Malate [periplasm] => 2 H+ [cytosol] + D-Malate [cytosol]. D-Malate transport via proton symport (2 H) (periplasm), encoded by orf00198.
- ATP [cytosol] + H2O [cytosol] + Maltohexaose [periplasm] => ADP [cytosol] + H+ [cytosol] + Maltohexaose [cytosol] + Phosphate [cytosol]. Maltohexaose transport via ABC system (periplasm), encoded by (orf01520 and orf04024 and orf04026) or (orf04023 and orf04024 and orf04025 and orf04026).
- ATP [cytosol] + H2O [cytosol] + Maltopentaose [periplasm] => ADP [cytosol] + H+ [cytosol] + Maltopentaose [cytosol] + Phosphate [cytosol]. Maltopentaose transport via ABC system (periplasm), encoded by (orf01520 and orf04024 and orf04026) or (orf04023 and orf04024 and orf04025 and orf04026).
- ATP [cytosol] + H2O [cytosol] + Maltotriose [periplasm] => ADP [cytosol] + H+ [cytosol] + Maltotriose [cytosol] + Phosphate [cytosol]. Maltotriose transport via ABC system (periplasm) (EC 3.6.3), encoded by (orf01520 and orf04024 and orf04026) or (orf04023 and orf04024 and orf04025 and orf04026).
- ATP [cytosol] + H2O [cytosol] + Maltotetraose [periplasm] => ADP [cytosol] + H+ [cytosol] + Maltotetraose [cytosol] + Phosphate [cytosol]. Maltotetraose transport via ABC system (periplasm) (EC 3.6.3), encoded by (orf01520 and orf04024 and orf04026) or (orf04023 and orf04024 and orf04025 and orf04026).
- ATP [cytosol] + H2O [cytosol] + Maltose [periplasm] => ADP [cytosol] + H+ [cytosol] + Maltose [cytosol] + Phosphate [cytosol]. Maltose transport via ABC system (periplasm) (EC 3.6.3.19), encoded by (orf01520 and orf04024 and orf04026) or (orf04023 and orf04024 and orf04025 and orf04026).
- 2 H+ [periplasm] + L-Malate [periplasm] => 2 H+ [cytosol] + L-Malate [cytosol]. Malate transport via proton symport (2 H) (periplasm), encoded by orf00198.
- 3 H+ [periplasm] + L-Malate [periplasm] => 3 H+ [cytosol] + L-Malate [cytosol]. Malate transport via proton symport (3 H) (periplasm), encoded by orf03924.
- D-Mannose 6-phosphate [periplasm] + 2 Phosphate [cytosol] => D-Mannose 6-phosphate [cytosol] + 2 Phosphate [periplasm]. Mannose-6-phosphate transport via phosphate antiport (periplasm), no gene assigned.
- Methanol [periplasm] <=> Methanol [cytosol]. Methanol reversible transport via diffusion (periplasm), spontaneous (no gene).
- ATP [cytosol] + H2O [cytosol] + D-Methionine [periplasm] => ADP [cytosol] + H+ [cytosol] + D-Methionine [cytosol] + Phosphate [cytosol]. D-methionine transport via ABC system (periplasm), encoded by (orf03202 and orf03488) or (orf03246 and orf03247) or (orf03487 and orf03489) or (orf03202 and orf03245 and orf03247) or (orf03487 and orf03488 and orf03489).
- H+ [periplasm] + 1-O-methyl-Beta-D-glucuronate [periplasm] => H+ [cytosol] + 1-O-methyl-Beta-D-glucuronate [cytosol]. 1-O-methyl-Beta-D-glucuronate transport via proton symport (periplasm), encoded by orf01810.
- ATP [cytosol] + H2O [cytosol] + L-Methionine Sulfoxide [periplasm] => ADP [cytosol] + H+ [cytosol] + L-Methionine Sulfoxide [cytosol] + Phosphate [cytosol]. L-methionine S-oxide transport via ABC system (periplasm), no gene assigned.
- ATP [cytosol] + H2O [cytosol] + L-methionine-R-sulfoxide [periplasm] => ADP [cytosol] + H+ [cytosol] + L-methionine-R-sulfoxide [cytosol] + Phosphate [cytosol]. L-methionine R-oxide transport via ABC system (periplasm), no gene assigned.
- H+ [periplasm] + Magnesium [periplasm] => H+ [cytosol] + Magnesium [cytosol]. Magnesium transport in via proton symport (periplasm), encoded by orf02152.
- H+ [periplasm] + S-Methyl-L-methionine [periplasm] => H+ [cytosol] + S-Methyl-L-methionine [cytosol]. S-methylmethionine permease (periplasm), encoded by orf00842.
- ATP [cytosol] + H2O [cytosol] + Methanesulfonate [periplasm] => ADP [cytosol] + H+ [cytosol] + Methanesulfonate [cytosol] + Phosphate [cytosol]. Methanesulfonate transport via ABC system (periplasm), encoded by orf02810 or (orf02810 and orf02812) or (orf02810 and orf02813) or (orf02810 and orf02812 and orf02813).
- M-Xylene [periplasm] <=> M-Xylene [cytosol]. Passive diffusion, no gene assigned.
- Nitrogen [periplasm] <=> Nitrogen [cytosol]. Nitrogen exchange, diffusion (periplasm), no gene assigned.
- Nicotinate [periplasm] => Nicotinate [cytosol]. Nicotinic acid uptake (periplasm), no gene assigned.
- H+ [periplasm] + Ammonium [cytosol] => H+ [cytosol] + Ammonium [periplasm]. Ammonia transport out via proton antiport, encoded by orf01894.
- H+ [periplasm] + Potassium [periplasm] + Nickel [cytosol] => H+ [cytosol] + Potassium [cytosol] + Nickel [periplasm]. Nickel transport out via antiport (periplasm), encoded by orf03759.
- NMN [periplasm] => NMN [cytosol]. NMN permease (periplasm), encoded by orf03022 or orf04006.
- ATP [cytosol] + H2O [cytosol] + Nitrate [periplasm] => ADP [cytosol] + H+ [cytosol] + Nitrate [cytosol] + Phosphate [cytosol]. Nitrate transport via ABC system (periplasm) (EC 3.6.3.26), encoded by orf02249 or (orf02247 and orf02249) or (orf02248 and orf02249) or (orf02247 and orf02248 and orf02249).
- 2 H+ [periplasm] + Oxaloacetate [periplasm] => 2 H+ [cytosol] + Oxaloacetate [cytosol]. Oxaloacetate transport via proton symport 2 H  periplasm, encoded by orf00198.
- 2 H+ [periplasm] + Orotate [periplasm] => 2 H+ [cytosol] + Orotate [cytosol]. Orotate transport via proton symport (2 H) (periplasm), encoded by orf00198.
- ATP [cytosol] + H2O [cytosol] + 1,2-didodecanoyl-sn-glycerol 3-phosphate [cytosol] => ADP [cytosol] + H+ [cytosol] + 1,2-didodecanoyl-sn-glycerol 3-phosphate [periplasm] + Phosphate [cytosol]. Phosphatidate transport via ABC system (n-C12:0, periplasm), encoded by orf02832 or orf03275.
- ATP [cytosol] + H2O [cytosol] + 1,2-ditetradecanoyl-sn-glycerol 3-phosphate [cytosol] => ADP [cytosol] + H+ [cytosol] + 1,2-ditetradecanoyl-sn-glycerol 3-phosphate [periplasm] + Phosphate [cytosol]. Phosphatidate transport via ABC system (n-C14:0, periplasm), encoded by orf02832 or orf03275.
- ATP [cytosol] + H2O [cytosol] + 1,2-ditetradec-7-enoyl-sn-glycerol 3-phosphate [cytosol] => ADP [cytosol] + H+ [cytosol] + 1,2-ditetradec-7-enoyl-sn-glycerol 3-phosphate [periplasm] + Phosphate [cytosol]. Phosphatidate transport via ABC system (n-C14:1, periplasm), encoded by orf02832 or orf03275.
- ATP [cytosol] + H2O [cytosol] + 1,2-dihexadecanoyl-sn-glycerol 3-phosphate [cytosol] => ADP [cytosol] + H+ [cytosol] + 1,2-dihexadecanoyl-sn-glycerol 3-phosphate [periplasm] + Phosphate [cytosol]. Phosphatidate transport via ABC system (n-C16:0, periplasm), encoded by orf02832 or orf03275.
- ATP [cytosol] + H2O [cytosol] + 1,2-dihexadec-9-enoyl-sn-glycerol 3-phosphate [cytosol] => ADP [cytosol] + H+ [cytosol] + 1,2-dihexadec-9-enoyl-sn-glycerol 3-phosphate [periplasm] + Phosphate [cytosol]. Phosphatidate transport via ABC system (n-C16:1, periplasm), encoded by orf02832 or orf03275.
- ATP [cytosol] + H2O [cytosol] + 1,2-dioctadecanoyl-sn-glycerol 3-phosphate [cytosol] => ADP [cytosol] + H+ [cytosol] + 1,2-dioctadecanoyl-sn-glycerol 3-phosphate [periplasm] + Phosphate [cytosol]. Phosphatidate transport via ABC system (n-C18:0, periplasm), encoded by orf02832 or orf03275.
- ATP [cytosol] + H2O [cytosol] + 1,2-dioctadec-11-enoyl-sn-glycerol 3-phosphate [cytosol] => ADP [cytosol] + H+ [cytosol] + 1,2-dioctadec-11-enoyl-sn-glycerol 3-phosphate [periplasm] + Phosphate [cytosol]. Phosphatidate transport via ABC system (n-C18:1, periplasm), encoded by orf02832 or orf03275.
- ATP [cytosol] + H2O [cytosol] + Phosphatidylethanolamine (didodecanoyl, n-C12:0) [cytosol] => ADP [cytosol] + H+ [cytosol] + Phosphatidylethanolamine (didodecanoyl, n-C12:0) [periplasm] + Phosphate [cytosol]. Phosphatidylethanolamine transport via ABC system (n-C12:0, periplasm), encoded by orf02832 or orf03275.
- ATP [cytosol] + H2O [cytosol] + Phosphatidylethanolamine (ditetradecanoyl, n-C14:0) [cytosol] => ADP [cytosol] + H+ [cytosol] + Phosphatidylethanolamine (ditetradecanoyl, n-C14:0) [periplasm] + Phosphate [cytosol]. Phosphatidylethanolamine transport via ABC system (n-C14:0, periplasm), encoded by orf02832 or orf03275.
- ATP [cytosol] + H2O [cytosol] + Phosphatidylethanolamine (ditetradec-7-enoyl, n-C14:1) [cytosol] => ADP [cytosol] + H+ [cytosol] + Phosphatidylethanolamine (ditetradec-7-enoyl, n-C14:1) [periplasm] + Phosphate [cytosol]. Phosphatidylethanolamine transport via ABC system (n-C14:1, periplasm), encoded by orf02832 or orf03275.
- ATP [cytosol] + H2O [cytosol] + Phosphatidylethanolamine (dihexadecanoyl, n-C16:0) [cytosol] => ADP [cytosol] + H+ [cytosol] + Phosphatidylethanolamine (dihexadecanoyl, n-C16:0) [periplasm] + Phosphate [cytosol]. Phosphatidylethanolamine transport via ABC system (n-C16:0, periplasm), encoded by orf02832 or orf03275.
- ATP [cytosol] + H2O [cytosol] + Phosphatidylethanolamine (dihexadec-9enoyl, n-C16:1) [cytosol] => ADP [cytosol] + H+ [cytosol] + Phosphatidylethanolamine (dihexadec-9enoyl, n-C16:1) [periplasm] + Phosphate [cytosol]. Phosphatidylethanolamine transport via ABC system (n-C16:1, periplasm), encoded by orf02832 or orf03275.
- ATP [cytosol] + H2O [cytosol] + Phosphatidylethanolamine (dioctadecanoyl, n-C18:0) [cytosol] => ADP [cytosol] + H+ [cytosol] + Phosphatidylethanolamine (dioctadecanoyl, n-C18:0) [periplasm] + Phosphate [cytosol]. Phosphatidylethanolamine transport via ABC system (n-C18:0, periplasm), encoded by orf02832 or orf03275.
- ATP [cytosol] + H2O [cytosol] + Phosphatidylethanolamine (dioctadec-11-enoyl, n-C18:1) [cytosol] => ADP [cytosol] + H+ [cytosol] + Phosphatidylethanolamine (dioctadec-11-enoyl, n-C18:1) [periplasm] + Phosphate [cytosol]. Phosphatidylethanolamine transport via ABC system (n-C18:1, periplasm), encoded by orf02832 or orf03275.
- Phosphoenolpyruvate [periplasm] + Phosphate [cytosol] => Phosphoenolpyruvate [cytosol] + Phosphate [periplasm]. Phosphoenolpyruvate phosphate antiporter periplasm, no gene assigned.
- N-Acetyl-D-glucosamine [periplasm] + Phosphoenolpyruvate [cytosol] => N-Acetyl-D-glucosamine 6-phosphate [cytosol] + Pyruvate [cytosol]. N-Acetyl-D-glucosamine transport via PEP:Pyr PTS  (periplasm), encoded by (orf01220 and orf01221) or (orf01221 and orf03067) or (orf01219 and orf01221 and orf02674) or (orf01219 and orf01220 and orf01221 and orf02674).
- N-Acetyl-D-mannosamine [periplasm] + Phosphoenolpyruvate [cytosol] => N-Acetyl-D-mannosamine 6-phosphate [cytosol] + Pyruvate [cytosol]. N-acetyl-D-mannosamine transport via PTS  (periplasm), encoded by (orf01221 and orf01868 and orf01869) or (orf01220 and orf01221 and orf01868 and orf01869 and orf01870).
- N-Acetylmuramate [periplasm] + Phosphoenolpyruvate [cytosol] => N-acetylmuramate 6-phosphate [cytosol] + Pyruvate [cytosol]. N-acetylmuramate transport via PEP:Pyr PTS (periplasm), encoded by (orf01219 and orf01220 and orf01221) or (orf01219 and orf01220 and orf01221 and orf03726).
- Arbutin [periplasm] + Phosphoenolpyruvate [cytosol] => Arbutin 6-phosphate [cytosol] + Pyruvate [cytosol]. Arbutin transport via PEP:Pyr PTS (periplasm), encoded by (orf00887 and orf01220 and orf01221) or (orf00888 and orf01220 and orf01221) or (orf01220 and orf01221 and orf01493).
- L-Ascorbate [periplasm] + Phosphoenolpyruvate [cytosol] => L-ascorbate-6-phosphate [cytosol] + Pyruvate [cytosol]. L-ascorbate transport via PEP:Pyr PTS (periplasm), encoded by orf01220 and orf01221.
- Cellobiose [extracellular space] + Phosphoenolpyruvate [cytosol] => 6-Phospho-beta-D-glucosyl-(1,4)-D-glucose [cytosol] + Pyruvate [cytosol]. Cellobiose transport via PEPPyr PTS, encoded by orf00796 or orf04072 or (orf00035 and orf01220 and orf01221) or (orf00465 and orf00796 and orf03691) or (orf00888 and orf01220 and orf01221) or (orf00465 and orf00784 and orf00796 and orf04072) or (orf00465 and orf00796 and orf03691 and orf04073).
- N,N'-diacetylchitobiose [periplasm] + Phosphoenolpyruvate [cytosol] => Diacetylchitobiose-6-phosphate [cytosol] + Pyruvate [cytosol]. Chitobiose transport via PEP:Pyr PTS (periplasm), encoded by orf01220 or (orf00035 and orf01220 and orf01221).
- D-Fructose [periplasm] + Phosphoenolpyruvate [cytosol] => D-Fructose 6-phosphate [cytosol] + Pyruvate [cytosol]. Fructose transport via PEP:Pyr PTS (f6p generating) (periplasm), encoded by (orf01221 and orf01868 and orf01869) or (orf01220 and orf01221 and orf01868 and orf01869 and orf01870).
- D-Fructose [periplasm] + Phosphoenolpyruvate [cytosol] => D-Fructose 1-phosphate [cytosol] + Pyruvate [cytosol]. D-fructose transport via PEP:Pyr PTS (periplasm), encoded by orf00796 or orf01221 or (orf01220 and orf01221 and orf01463 and orf01465).
- Galactitol [periplasm] + Phosphoenolpyruvate [cytosol] => Galactitol 1-phosphate [cytosol] + Pyruvate [cytosol]. Galactitol transport via PEP:Pyr PTS (periplasm), encoded by (orf00527 and orf01220 and orf01221) or (orf00526 and orf00527 and orf01220 and orf01221) or (orf00526 and orf00527 and orf00528 and orf01220 and orf01221).
- D-Glucosamine [periplasm] + Phosphoenolpyruvate [cytosol] => D-Glucosamine 6-phosphate [cytosol] + Pyruvate [cytosol]. D-glucosamine transport via PEP:Pyr PTS (periplasm), encoded by (orf01221 and orf01868 and orf01869) or (orf01220 and orf01221 and orf01868 and orf01869 and orf01870).
- D-Glucose [periplasm] + Phosphoenolpyruvate [cytosol] => D-Glucose 6-phosphate [cytosol] + Pyruvate [cytosol]. D-glucose transport via PEP:Pyr PTS (periplasm), encoded by (orf01219 and orf01221) or (orf01219 and orf01220 and orf01221) or (orf01219 and orf01221 and orf02674) or (orf01221 and orf01868 and orf01869) or (orf01219 and orf01220 and orf01221 and orf02414) or (orf01219 and orf01220 and orf01221 and orf02674) or (orf01220 and orf01221 and orf01868 and orf01869 and orf01870).
- Maltose [periplasm] + Phosphoenolpyruvate [cytosol] => Maltose 6'-phosphate [cytosol] + Pyruvate [cytosol]. Maltose transport via PEP:Pyr PTS (periplasm), encoded by (orf01219 and orf01221) or (orf01219 and orf01220 and orf01221) or (orf01219 and orf01220 and orf01221 and orf02414).
- 2(alpha-D-Mannosyl)-D-glycerate [periplasm] + Phosphoenolpyruvate [cytosol] => 2(alpha-D-Mannosyl-6-phosphate)-D-glycerate [cytosol] + Pyruvate [cytosol]. 2-O-alpha-mannosyl-D-glycerate transport via PEP:Pyr PTS (periplasm), encoded by orf01220 and orf01221.
- D-Mannose [periplasm] + Phosphoenolpyruvate [cytosol] => D-Mannose 6-phosphate [cytosol] + Pyruvate [cytosol]. D-mannose transport via PEP:Pyr PTS (periplasm), encoded by (orf01221 and orf01868 and orf01869) or (orf01220 and orf01221 and orf01868 and orf01869 and orf01870).
- D-Mannitol [periplasm] + Phosphoenolpyruvate [cytosol] => D-Mannitol 1-phosphate [cytosol] + Pyruvate [cytosol]. Mannitol transport via PEP:Pyr PTS (periplasm), encoded by orf01221 or (orf01220 and orf01221) or (orf00131 and orf01220 and orf01221) or (orf00900 and orf00901 and orf00902 and orf01220 and orf01221).
- Phosphoenolpyruvate [cytosol] + D-Sorbitol [periplasm] => Pyruvate [cytosol] + D-Sorbitol 6-phosphate [cytosol]. D-sorbitol transport via PEP:Pyr PTS (periplasm), encoded by orf00900 and orf00901 and orf00902 and orf01220 and orf01221.
- Phosphoenolpyruvate [cytosol] + Sucrose [periplasm] => Pyruvate [cytosol] + Sucrose 6-phosphate [cytosol]. Sucrose transport via PEP:Pyr  (periplasm), encoded by orf00943 or (orf01219 and orf01220 and orf01221).
- Phosphoenolpyruvate [cytosol] + D-Tagatose [periplasm] => Pyruvate [cytosol] + D-Tagatose-1-phosphate [cytosol]. D Tagatose transport via PEPPyr PTS periplasm, encoded by orf01220.
- Phosphoenolpyruvate [cytosol] + Trehalose [periplasm] => Pyruvate [cytosol] + Alpha,alpha'-Trehalose 6-phosphate [cytosol]. Trehalose transport via PEP:Pyr PTS (periplasm) (EC 2.7.1.69), encoded by (orf01219 and orf01220 and orf01221) or (orf01219 and orf01221 and orf03261) or (orf01219 and orf01220 and orf01221 and orf03261).
- ATP [cytosol] + H2O [cytosol] + Phosphatidylglycerol (didodecanoyl, n-C12:0) [cytosol] => ADP [cytosol] + H+ [cytosol] + Phosphatidylglycerol (didodecanoyl, n-C12:0) [periplasm] + Phosphate [cytosol]. Phosphatidylglycerol transport via ABC system (n-C12:0, periplasm), encoded by orf02832 or orf03275.
- ATP [cytosol] + H2O [cytosol] + Phosphatidylglycerol (ditetradecanoyl, n-C14:0) [cytosol] => ADP [cytosol] + H+ [cytosol] + Phosphatidylglycerol (ditetradecanoyl, n-C14:0) [periplasm] + Phosphate [cytosol]. Phosphatidylglycerol transport via ABC system (n-C14:0, periplasm), encoded by orf02832 or orf03275.
- ATP [cytosol] + H2O [cytosol] + Phosphatidylglycerol (ditetradec-7-enoyl, n-C14:1) [cytosol] => ADP [cytosol] + H+ [cytosol] + Phosphatidylglycerol (ditetradec-7-enoyl, n-C14:1) [periplasm] + Phosphate [cytosol]. Phosphatidylglycerol transport via ABC system (n-C14:1, periplasm), encoded by orf02832 or orf03275.
- ATP [cytosol] + H2O [cytosol] + Phosphatidylglycerol (dihexadecanoyl, n-C16:0) [cytosol] => ADP [cytosol] + H+ [cytosol] + Phosphatidylglycerol (dihexadecanoyl, n-C16:0) [periplasm] + Phosphate [cytosol]. Phosphatidylglycerol transport via ABC system (n-C16:0, periplasm), encoded by orf02832 or orf03275.
- ATP [cytosol] + H2O [cytosol] + Phosphatidylglycerol (dihexadec-9-enoyl, n-C16:1) [cytosol] => ADP [cytosol] + H+ [cytosol] + Phosphatidylglycerol (dihexadec-9-enoyl, n-C16:1) [periplasm] + Phosphate [cytosol]. Phosphatidylglycerol transport via ABC system (n-C16:1, periplasm), encoded by orf02832 or orf03275.
- ATP [cytosol] + H2O [cytosol] + Phosphatidylglycerol (dioctadecanoyl, n-C18:0) [cytosol] => ADP [cytosol] + H+ [cytosol] + Phosphatidylglycerol (dioctadecanoyl, n-C18:0) [periplasm] + Phosphate [cytosol]. Phosphatidylglycerol transport via ABC system (n-C18:0, periplasm), encoded by orf02832 or orf03275.
- ATP [cytosol] + H2O [cytosol] + Phosphatidylglycerol (dioctadec-11-enoyl, n-C18:1) [cytosol] => ADP [cytosol] + H+ [cytosol] + Phosphatidylglycerol (dioctadec-11-enoyl, n-C18:1) [periplasm] + Phosphate [cytosol]. Phosphatidylglycerol transport via ABC system (n-C18:1, periplasm), encoded by orf02832 or orf03275.
- ATP [cytosol] + H2O [cytosol] + Phosphatidylglycerophosphate (didodecanoyl, n-C12:0) [cytosol] => ADP [cytosol] + H+ [cytosol] + Phosphatidylglycerophosphate (didodecanoyl, n-C12:0) [periplasm] + Phosphate [cytosol]. Phosphatidylglycerophosphate transport via ABC system (n-C12:0, periplasm), encoded by orf02832 or orf03275.
- ATP [cytosol] + H2O [cytosol] + Phosphatidylglycerophosphate (ditetradecanoyl, n-C14:0) [cytosol] => ADP [cytosol] + H+ [cytosol] + Phosphatidylglycerophosphate (ditetradecanoyl, n-C14:0) [periplasm] + Phosphate [cytosol]. Phosphatidylglycerophosphate transport via ABC system (n-C14:0, periplasm), encoded by orf02832 or orf03275.
- ATP [cytosol] + H2O [cytosol] + Phosphatidylglycerophosphate (ditetradec-7-enoyl, n-C14:1) [cytosol] => ADP [cytosol] + H+ [cytosol] + Phosphatidylglycerophosphate (ditetradec-7-enoyl, n-C14:1) [periplasm] + Phosphate [cytosol]. Phosphatidylglycerophosphate transport via ABC system (n-C14:1, periplasm), encoded by orf02832 or orf03275.
- ATP [cytosol] + H2O [cytosol] + Phosphatidylglycerophosphate (dihexadecanoyl, n-C16:0) [cytosol] => ADP [cytosol] + H+ [cytosol] + Phosphatidylglycerophosphate (dihexadecanoyl, n-C16:0) [periplasm] + Phosphate [cytosol]. Phosphatidylglycerophosphate transport via ABC system (n-C16:0, periplasm), encoded by orf02832 or orf03275.